Biosynthesis of type II polyketide products in Vibrio cholerae serotype O1 (strain M66-2)
Subsystem of Path2Models BMID000000141314, a genome-scale metabolic model of Vibrio cholerae serotype O1 (strain M66-2). It holds 1 reaction and 1 gene.
The model assigns no subsystems; reactions are grouped by the KEGG pathway of their KEGG reaction, so a group may be only a fragment of its pathway. Arrows are two-way because the pipeline did not curate directions.

- 2 H(+) + NADH(2-) + flavin mononucleotide <-> FMNH2 + NAD(+) in the intracellular. FMNH2:NAD+ oxidoreductase (EC 1.5.1.-, 1.5.1.29, 1.5.1.39, 1.5.1.41, 1.5.1.42), encoded by VCM66_0296.